EMBL GEMs Clostridium aceticum DSM 1496: Cell Envelope Biosynthesis
Organism: Clostridium aceticum DSM 1496
99 reactions and 40 genes.
The model file names no subsystems; reactions are grouped by the subsystem or pathway that their identifiers have in BiGG, VMH, KEGG or MetaCyc, so a group may be only a fragment of its pathway.

- Acetoacetyl-ACP + H+ + NADPH ⇌ (3R)-3-Hydroxyacyl-[acyl-carrier protein] + NADP+ in the cytosol. 3-oxoacyl-[acyl-carrier-protein] reductase (n-C4:0) (EC 1.1.1.100), encoded by WP_044824930.1 or WP_044825343.1 or WP_044825975.1.
- (3R)-3-Hydroxyacyl-[acyl-carrier protein] → But-2-enoyl-[acyl-carrier protein] + H2O in the cytosol. 3-hydroxyacyl-[acyl-carrier-protein] dehydratase (n-C4:0) (EC 4.2.1.58), encoded by WP_044826180.1.
- But-2-enoyl-[acyl-carrier protein] + H+ + NADH → Butyryl-ACP (n-C4:0ACP) + NAD+ in the cytosol. Enoyl-[acyl-carrier-protein] reductase (NADH) (n-C4:0) (EC 2.3.1.-), encoded by WP_044825977.1.
- Butyryl-ACP (n-C4:0ACP) + H+ + Malonyl-[acyl-carrier protein] → 3-Oxohexanoyl-[acyl-carrier protein] + Acyl carrier protein + CO2 in the cytosol. 3-oxoacyl-[acyl-carrier-protein] synthase (n-C6:0) (EC 2.3.1.86), encoded by WP_044825973.1 or WP_044825978.1.
- 3-Oxohexanoyl-[acyl-carrier protein] + H+ + NADPH ⇌ (R)-3-Hydroxyhexanoyl-[acyl-carrier protein] + NADP+ in the cytosol. 3-oxoacyl-[acyl-carrier-protein] reductase (n-C6:0) (EC 2.3.1.86), encoded by WP_044824930.1 or WP_044825343.1 or WP_044825975.1.
- (R)-3-Hydroxyhexanoyl-[acyl-carrier protein] → H2O + Trans-Hex-2-enoyl-[acyl-carrier protein] in the cytosol. 3-hydroxyacyl-[acyl-carrier-protein] dehydratase (n-C6:0) (EC 4.2.1.59), encoded by WP_044826180.1.
- H+ + NADH + Trans-Hex-2-enoyl-[acyl-carrier protein] → Hexanoyl-ACP (n-C6:0ACP) + NAD+ in the cytosol. Enoyl-[acyl-carrier-protein] reductase (NADH) (n-C6:0) (EC 2.3.1.-), encoded by WP_044825977.1.
- H+ + Hexanoyl-ACP (n-C6:0ACP) + Malonyl-[acyl-carrier protein] → 3-Oxooctanoyl-[acyl-carrier protein] + Acyl carrier protein + CO2 in the cytosol. 3-oxoacyl-[acyl-carrier-protein] synthase (n-C8:0) (EC 2.3.1.86), encoded by WP_044825973.1 or WP_044825978.1.
- 3-Oxooctanoyl-[acyl-carrier protein] + H+ + NADPH ⇌ (R)-3-Hydroxyoctanoyl-[acyl-carrier protein] + NADP+ in the cytosol. 3-oxoacyl-[acyl-carrier-protein] reductase (n-C8:0) (EC 2.3.1.86), encoded by WP_044824930.1 or WP_044825343.1 or WP_044825975.1.
- (R)-3-Hydroxyoctanoyl-[acyl-carrier protein] → H2O + Trans-Oct-2-enoyl-[acyl-carrier protein] in the cytosol. 3-hydroxyacyl-[acyl-carrier-protein] dehydratase (n-C8:0) (EC 4.2.1.59), encoded by WP_044826180.1.
- H+ + NADH + Trans-Oct-2-enoyl-[acyl-carrier protein] → NAD+ + Octanoyl-ACP (n-C8:0ACP) in the cytosol. Enoyl-[acyl-carrier-protein] reductase (NADH) (n-C8:0) (EC 2.3.1.-), encoded by WP_044825977.1.
- H+ + Malonyl-[acyl-carrier protein] + Octanoyl-ACP (n-C8:0ACP) → 3-Oxodecanoyl-[acyl-carrier protein] + Acyl carrier protein + CO2 in the cytosol. 3-oxoacyl-[acyl-carrier-protein] synthase (n-C10:0) (EC 2.3.1.86), encoded by WP_044825973.1 or WP_044825978.1.
- 3-Oxodecanoyl-[acyl-carrier protein] + H+ + NADPH ⇌ (R)-3-Hydroxydecanoyl-[acyl-carrier protein] + NADP+ in the cytosol. 3-oxoacyl-[acyl-carrier-protein] reductase (n-C10:0) (EC 2.3.1.86), encoded by WP_044824930.1 or WP_044825343.1 or WP_044825975.1.
- (R)-3-Hydroxydecanoyl-[acyl-carrier protein] → H2O + Trans-Dec-2-enoyl-[acyl-carrier protein] in the cytosol. 3-hydroxyacyl-[acyl-carrier-protein] dehydratase (n-C10:0) (EC 4.2.1.59), encoded by WP_044826180.1.
- H+ + NADH + Trans-Dec-2-enoyl-[acyl-carrier protein] → Decanoyl-ACP (n-C10:0ACP) + NAD+ in the cytosol. Enoyl-[acyl-carrier-protein] reductase (NADH) (n-C10:0) (EC 2.3.1.-), encoded by WP_044825977.1.
- Decanoyl-ACP (n-C10:0ACP) + H+ + Malonyl-[acyl-carrier protein] → 3-Oxododecanoyl-[acyl-carrier protein] + Acyl carrier protein + CO2 in the cytosol. 3-oxoacyl-[acyl-carrier-protein] synthase (n-C12:0) (EC 2.3.1.86), encoded by WP_044825973.1 or WP_044825978.1.
- 3-Oxododecanoyl-[acyl-carrier protein] + H+ + NADPH ⇌ (R)-3-Hydroxydodecanoyl-[acyl-carrier protein] + NADP+ in the cytosol. 3-oxoacyl-[acyl-carrier-protein] reductase (n-C12:0) (EC 2.3.1.86), encoded by WP_044824930.1 or WP_044825343.1 or WP_044825975.1.
- (R)-3-Hydroxydodecanoyl-[acyl-carrier protein] → H2O + Trans-Dodec-2-enoyl-[acyl-carrier protein] in the cytosol. 3-hydroxyacyl-[acyl-carrier-protein] dehydratase (n-C12:0) (EC 4.2.1.59), encoded by WP_044826180.1.
- H+ + NADH + Trans-Dodec-2-enoyl-[acyl-carrier protein] → Dodecanoyl-ACP (n-C12:0ACP) + NAD+ in the cytosol. Enoyl-[acyl-carrier-protein] reductase (NADH) (n-C12:0) (EC 2.3.1.-), encoded by WP_044825977.1.
- Dodecanoyl-ACP (n-C12:0ACP) + H+ + Malonyl-[acyl-carrier protein] → 3-Oxotetradecanoyl-[acyl-carrier protein] + Acyl carrier protein + CO2 in the cytosol. 3-oxoacyl-[acyl-carrier-protein] synthase (n-C14:0) (EC 2.3.1.86), encoded by WP_044825973.1 or WP_044825978.1.
- 3-Oxotetradecanoyl-[acyl-carrier protein] + H+ + NADPH ⇌ (R)-3-Hydroxytetradecanoyl-[acyl-carrier protein] + NADP+ in the cytosol. 3-oxoacyl-[acyl-carrier-protein] reductase (n-C14:0) (EC 2.3.1.86), encoded by WP_044824930.1 or WP_044825343.1 or WP_044825975.1.
- (R)-3-Hydroxytetradecanoyl-[acyl-carrier protein] → H2O + Trans-Tetradec-2-enoyl-[acyl-carrier protein] in the cytosol. 3-hydroxyacyl-[acyl-carrier-protein] dehydratase (n-C14:0) (EC 4.2.1.59), encoded by WP_044826180.1.
- H+ + NADH + Trans-Tetradec-2-enoyl-[acyl-carrier protein] → Myristoyl-ACP (n-C14:0ACP) + NAD+ in the cytosol. Enoyl-[acyl-carrier-protein] reductase (NADH) (n-C14:0) (EC 2.3.1.-), encoded by WP_044825977.1.
- H+ + Malonyl-[acyl-carrier protein] + Myristoyl-ACP (n-C14:0ACP) → 3-Oxohexadecanoyl-[acyl-carrier protein] + Acyl carrier protein + CO2 in the cytosol. 3-oxoacyl-[acyl-carrier-protein] synthase (n-C16:0) (EC 2.3.1.86), encoded by WP_044825973.1 or WP_044825978.1.
- 3-Oxohexadecanoyl-[acyl-carrier protein] + H+ + NADPH ⇌ R-3-hydroxypalmitoyl-[acyl-carrier protein] + NADP+ in the cytosol. 3-oxoacyl-[acyl-carrier-protein] reductase (n-C16:0) (EC 2.3.1.86), encoded by WP_044824930.1 or WP_044825343.1 or WP_044825975.1.
- R-3-hydroxypalmitoyl-[acyl-carrier protein] → H2O + Trans-Hexadec-2-enoyl-[acyl-carrier protein] in the cytosol. 3-hydroxyacyl-[acyl-carrier-protein] dehydratase (n-C16:0) (EC 4.2.1.59), encoded by WP_044826180.1.
- H+ + NADH + Trans-Hexadec-2-enoyl-[acyl-carrier protein] → NAD+ + Palmitoyl-ACP (n-C16:0ACP) in the cytosol. Enoyl-[acyl-carrier-protein] reductase (NADH) (n-C16:0) (EC 1.3.1.9), encoded by WP_044825977.1.
- H+ + Malonyl-[acyl-carrier protein] + Palmitoyl-ACP (n-C16:0ACP) → 3-Oxooctadecanoyl-[acyl-carrier protein] + Acyl carrier protein + CO2 in the cytosol. 3-oxoacyl-[acyl-carrier-protein] synthase (n-C18:0) (EC 2.3.1.41), encoded by WP_044825973.1 or WP_044825978.1.
- 3-Oxooctadecanoyl-[acyl-carrier protein] + H+ + NADPH ⇌ (R)-3-Hydroxyoctadecanoyl-[acyl-carrier protein] + NADP+ in the cytosol. 3-oxoacyl-[acyl-carrier-protein] reductase (n-C18:0) (EC 1.1.1.100), encoded by WP_044824930.1 or WP_044825343.1 or WP_044825975.1.
- (R)-3-Hydroxyoctadecanoyl-[acyl-carrier protein] → H2O + Trans-octadec-2-enoyl-[acyl-carrier protein] in the cytosol. 3-hydroxyacyl-[acyl-carrier-protein] dehydratase (n-C18:0) (EC 4.2.1.61), encoded by WP_044826180.1.
- H+ + NADH + Trans-octadec-2-enoyl-[acyl-carrier protein] → NAD+ + Octadecanoyl-ACP (n-C18:0ACP) in the cytosol. Enoyl-[acyl-carrier-protein] reductase (NADH) (n-C18:0) (EC 1.3.1.9), encoded by WP_044825977.1.
- Acyl carrier protein + ATP + Tetradecanoate (n-C14:0) → AMP + Myristoyl-ACP (n-C14:0ACP) + Diphosphate in the cytosol. Acyl-[acyl-carrier-protein] synthetase (n-C14:0) (EC 6.2.1.20), no gene assigned.
- Acyl carrier protein + ATP + Tetradecenoate (n-C14:1) → AMP + Diphosphate + Cis-tetradec-7-enoyl-[acyl-carrier protein] (n-C14:1) in the cytosol. Acyl-[acyl-carrier-protein] synthetase  (n-C14:1) (EC 6.2.1.20), no gene assigned.
- H+ + Malonyl-[acyl-carrier protein] + Cis-tetradec-7-enoyl-[acyl-carrier protein] (n-C14:1) → 3-oxo-cis-palm-9-eoyl-[acyl-carrier protein] + Acyl carrier protein + CO2 in the cytosol. 3-oxoacyl-[acyl-carrier-protein] synthase (n-C16:1) (EC 2.3.1.41), encoded by WP_044825973.1 or WP_044825978.1.
- 3-oxo-cis-palm-9-eoyl-[acyl-carrier protein] + H+ + NADPH → (R)-3-hydroxy-cis-palm-9-eoyl-[acyl-carrier protein] + NADP+ in the cytosol. 3-oxoacyl-[acyl-carrier-protein] reductase (n-C16:1) (EC 1.1.1.100), encoded by WP_044824930.1 or WP_044825343.1 or WP_044825975.1.
- (R)-3-hydroxy-cis-palm-9-eoyl-[acyl-carrier protein] → H2O + Trans-3-cis-9-palmitoleoyl-[acyl-carrier protein] in the cytosol. 3-hydroxyacyl-[acyl-carrier-protein] dehydratase (n-C16:1) (EC 4.2.1.61), encoded by WP_044826180.1.
- H+ + NADH + Trans-3-cis-9-palmitoleoyl-[acyl-carrier protein] → Cis-hexadec-9-enoyl-[acyl-carrier protein] (n-C16:1) + NAD+ in the cytosol. Enoyl-[acyl-carrier-protein] reductase (NADH) (n-C16:1) (EC 1.3.1.9), encoded by WP_044825977.1.
- H+ + Cis-hexadec-9-enoyl-[acyl-carrier protein] (n-C16:1) + Malonyl-[acyl-carrier protein] → 3-oxo-cis-vacc-11-enoyl-[acyl-carrier protein] + Acyl carrier protein + CO2 in the cytosol. 3-oxoacyl-[acyl-carrier-protein] synthase (n-C18:1) (EC 2.3.1.179), encoded by WP_044825973.1 or WP_044825978.1.
- 3-oxo-cis-vacc-11-enoyl-[acyl-carrier protein] + H+ + NADPH → (R)-3-hydroxy-cis-vacc-11-enoyl-[acyl-carrier protein] + NADP+ in the cytosol. 3-oxoacyl-[acyl-carrier-protein] reductase (n-C18:1) (EC 1.1.1.100), encoded by WP_044824930.1 or WP_044825343.1 or WP_044825975.1.
- (R)-3-hydroxy-cis-vacc-11-enoyl-[acyl-carrier protein] → H2O + Trans-3-cis-11-vacceoyl-[acyl-carrier protein] in the cytosol. 3-hydroxyacyl-[acyl-carrier-protein] dehydratase (n-C18:1) (EC 4.2.1.61), encoded by WP_044826180.1.
- H+ + NADH + Trans-3-cis-11-vacceoyl-[acyl-carrier protein] → NAD+ + Cis-octadec-11-enoyl-[acyl-carrier protein] (n-C18:1) in the cytosol. Enoyl-[acyl-carrier-protein] reductase (NADH) (n-C18:1) (EC 1.3.1.9), encoded by WP_044825977.1.
- Acyl carrier protein + ATP + Hexadecanoate (n-C16:0) → AMP + Palmitoyl-ACP (n-C16:0ACP) + Diphosphate in the cytosol. Acyl-[acyl-carrier-protein] synthetase  (n-C16:0) (EC 6.2.1.20), no gene assigned.
- Acyl carrier protein + ATP + Hexadecenoate (n-C16:1) → AMP + Cis-hexadec-9-enoyl-[acyl-carrier protein] (n-C16:1) + Diphosphate in the cytosol. Acyl-[acyl-carrier-protein] synthetase  (n-C16:1), no gene assigned.
- Acyl carrier protein + ATP + Octadecanoate (n-C18:0) → AMP + Octadecanoyl-ACP (n-C18:0ACP) + Diphosphate in the cytosol. Acyl-[acyl-carrier-protein] synthetase  (n-C18:0) (EC 6.2.1.20), no gene assigned.
- Acyl carrier protein + ATP + Dodecanoate (n-C12:0) → AMP + Dodecanoyl-ACP (n-C12:0ACP) + Diphosphate in the cytosol. Acyl-[acyl-carrier-protein] synthetase  (n-C12:0) (EC 6.2.1.), no gene assigned.
- Trans-Dec-2-enoyl-[acyl-carrier protein] ⇌ Cis-dec-3-enoyl-[acyl-carrier protein] (n-C10:1) in the cytosol. Trans-2-decenoyl-ACP isomerase, encoded by WP_044826180.1.
- Cis-dec-3-enoyl-[acyl-carrier protein] (n-C10:1) + H+ + Malonyl-[acyl-carrier protein] → 3-oxo-cis-dodec-5-enoyl-[acyl-carrier protein] + Acyl carrier protein + CO2 in the cytosol. 3-oxoacyl-[acyl-carrier-protein] synthase (n-C12:1) (EC 2.3.1.41), encoded by WP_044825973.1 or WP_044825978.1.
- 3-oxo-cis-dodec-5-enoyl-[acyl-carrier protein] + H+ + NADPH → (R)-3-hydroxy-cis-dodec-5-enoyl-[acyl-carrier protein] + NADP+ in the cytosol. 3-oxoacyl-[acyl-carrier-protein] reductase (n-C12:1) (EC 1.1.1.100), encoded by WP_044824930.1 or WP_044825343.1 or WP_044825975.1.
- (R)-3-hydroxy-cis-dodec-5-enoyl-[acyl-carrier protein] → H2O + Trans-3-cis-5-dodecenoyl-[acyl-carrier protein] in the cytosol. 3-hydroxyacyl-[acyl-carrier-protein] dehydratase (n-C12:1) (EC 4.2.1.61), encoded by WP_044826180.1.
- H+ + NADH + Trans-3-cis-5-dodecenoyl-[acyl-carrier protein] → Cis-dodec-5-enoyl-[acyl-carrier protein] (n-C12:1) + NAD+ in the cytosol. Enoyl-[acyl-carrier-protein] reductase (NADH) (n-C12:1) (EC 1.3.1.9), encoded by WP_044825977.1.
- Cis-dodec-5-enoyl-[acyl-carrier protein] (n-C12:1) + H+ + Malonyl-[acyl-carrier protein] → 3-oxo-cis-myristol-7-eoyl-[acyl-carrier protein] + Acyl carrier protein + CO2 in the cytosol. 3-oxoacyl-[acyl-carrier-protein] synthase (n-C14:1) (EC 2.3.1.41), encoded by WP_044825973.1 or WP_044825978.1.
- 3-oxo-cis-myristol-7-eoyl-[acyl-carrier protein] + H+ + NADPH → (R)-3-hydroxy-cis-myristol-7-eoyl-[acyl-carrier protein] + NADP+ in the cytosol. 3-oxoacyl-[acyl-carrier-protein] reductase (n-C14:1) (EC 1.1.1.100), encoded by WP_044824930.1 or WP_044825343.1 or WP_044825975.1.
- (R)-3-hydroxy-cis-myristol-7-eoyl-[acyl-carrier protein] → H2O + Trans-3-cis-7-myristoleoyl-[acyl-carrier protein] in the cytosol. 3-hydroxyacyl-[acyl-carrier-protein] dehydratase (n-C14:1) (EC 4.2.1.61), encoded by WP_044826180.1.
- H+ + NADH + Trans-3-cis-7-myristoleoyl-[acyl-carrier protein] → NAD+ + Cis-tetradec-7-enoyl-[acyl-carrier protein] (n-C14:1) in the cytosol. Enoyl-[acyl-carrier-protein] reductase (NADH) (n-C14:1) (EC 1.3.1.9), encoded by WP_044825977.1.
- 2 D-Alanine + ATP ⇌ ADP + D-Alanyl-D-alanine + H+ + Phosphate in the cytosol. D-alanine-D-alanine ligase (reversible) (EC 6.3.2.4), encoded by WP_044824741.1 or WP_044826564.1.
- D-Alanyl-D-alanine + ATP + UDP-N-acetylmuramoyl-L-alanyl-D-gamma-glutamyl-meso-2,6-diaminopimelate → ADP + H+ + Phosphate + UDP-N-acetylmuramoyl-L-alanyl-D-glutamyl-meso-2,6-diaminopimeloyl-D-alanyl-D-alanine in the cytosol. UDP-N-acetylmuramoyl-L-alanyl-D-glutamyl-meso-2,6-diaminopimeloyl-D-alanyl-D-alanine synthetase (EC 6.3.2.10), encoded by WP_044825060.1.
- Undecaprenyl phosphate + UDP-N-acetylmuramoyl-L-alanyl-D-glutamyl-meso-2,6-diaminopimeloyl-D-alanyl-D-alanine → Undecaprenyl-diphospho-N-acetylmuramoyl-L-alanyl-D-glutamyl-meso-2,6-diaminopimeloyl-D-alanyl-D-alanine + UMP in the cytosol. Phospho-N-acetylmuramoyl-pentapeptide-transferase (meso-2,6-diaminopimelate) (EC 2.7.8.13), encoded by WP_044825061.1.
- UDP-N-acetyl-D-glucosamine + Undecaprenyl-diphospho-N-acetylmuramoyl-L-alanyl-D-glutamyl-meso-2,6-diaminopimeloyl-D-alanyl-D-alanine → H+ + Undecaprenyl-diphospho-N-acetylmuramoyl-(N-acetylglucosamine)-L-ala-D-glu-meso-2,6-diaminopimeloyl-D-ala-D-ala + UDP in the cytosol. UDP-N-acetylglucosamine-N-acetylmuramyl-(pentapeptide)pyrophosphoryl-undecaprenol N-acetylglucosamine transferase (EC 2.4.1.227), encoded by WP_044825064.1 or WP_048407521.1.
- Undecaprenyl-diphospho-N-acetylmuramoyl-(N-acetylglucosamine)-L-ala-D-glu-meso-2,6-diaminopimeloyl-D-ala-D-ala [cytosol] ⇌ Undecaprenyl-diphospho-N-acetylmuramoyl-(N-acetylglucosamine)-L-ala-D-glu-meso-2,6-diaminopimeloyl-D-ala-D-ala [extracellular space]. PBP substrate translocator, encoded by WP_044824885.1.
- Two linked disacharide pentapeptide murein units (uncrosslinked, middle of chain) + Undecaprenyl-diphospho-N-acetylmuramoyl-(N-acetylglucosamine)-L-ala-D-glu-meso-2,6-diaminopimeloyl-D-ala-D-ala → H+ + Three linked disacharide pentapeptide murein units (uncrosslinked, middle of chain) + Undecaprenyl diphosphate in the extracellular space. Murein polymerizing transglycosylase 2 (three linked units), encoded by WP_052661250.1.
- Three linked disacharide pentapeptide murein units (uncrosslinked, middle of chain) → 2 D-Alanine + Three disacharide linked murein units (pentapeptide crosslinked tetrapeptide (A2pm->D-ala) tetrapeptide corsslinked tetrapeptide (A2pm->D-ala)) (middle of chain) in the extracellular space. Murein crosslinking transpeptidase 1A:(A2pm->D-ala) (periplasm), encoded by WP_044823828.1 or WP_052661250.1.
- H2O + Three disacharide linked murein units (pentapeptide crosslinked tetrapeptide (A2pm->D-ala) tetrapeptide corsslinked tetrapeptide (A2pm->D-ala)) (middle of chain) → D-Alanine + Three disacharide linked murein units (tetrapeptide crosslinked tetrapeptide (A2pm->D-ala) & tetrapeptide corsslinked tetrapeptide (A2pm->D-ala)) (middle of chain) in the extracellular space. Murein D,D-carboxypeptidase (murein5px4px4p) (periplasm) (EC 3.4.16.4), encoded by WP_044824017.1 or WP_052661349.1.
- H2O + Undecaprenyl diphosphate → H+ + Phosphate + Undecaprenyl phosphate in the extracellular space. Undecaprenyl-diphosphatase (periplasm), encoded by WP_044824386.1 or WP_044825111.1.
- 2 Undecaprenyl-diphospho-N-acetylmuramoyl-(N-acetylglucosamine)-L-ala-D-glu-meso-2,6-diaminopimeloyl-D-ala-D-ala → 2 H+ + Two linked disacharide pentapeptide murein units (uncrosslinked, middle of chain) + 2 Undecaprenyl diphosphate in the extracellular space. Murein polymerizing transglycosylase, encoded by WP_052661250.1.
- Two linked disacharide pentapeptide murein units (uncrosslinked, middle of chain) → D-Alanine + Two disacharide linked murein units, pentapeptide crosslinked tetrapeptide (A2pm->D-ala) (middle of chain) in the extracellular space. Murein crosslinking transpeptidase 1A:(A2pm->D-ala) (periplasm), encoded by WP_044823828.1 or WP_052661250.1.
- H2O + Two disacharide linked murein units, pentapeptide crosslinked tetrapeptide (A2pm->D-ala) (middle of chain) → D-Alanine + Two disacharide linked murein units, tetrapeptide corsslinked tetrapeptide (A2pm->D-ala) (middle of chain) in the extracellular space. Murein D,D-carboxypeptidase (murein5px4p) (periplasm) (EC 3.4.16.4), encoded by WP_044824017.1 or WP_052661349.1.
- Two linked disacharide pentapeptide murein units (uncrosslinked, middle of chain) → D-Alanyl-D-alanine + Two disacharide linked murein units, pentapeptide corsslinked tripeptide (A2pm->A2pm) (middle of chain) in the extracellular space. Murein crosslinking transpeptidase 1B:(A2pm->A2pm) (periplasm), encoded by WP_052661250.1.
- H2O + Two linked disacharide pentapeptide murein units (uncrosslinked, middle of chain) → D-Alanine + Two linked disacharide pentapeptide and tetrapeptide murein units (uncrosslinked, middle of chain) in the extracellular space. Murein D,D-carboxypeptidase (murein5p5p) (periplasm) (EC 3.4.16.4), encoded by WP_044824017.1 or WP_052661349.1.
- H2O + Two linked disacharide pentapeptide and tetrapeptide murein units (uncrosslinked, middle of chain) → D-Alanine + Two linked disacharide tetrapeptide murein units (uncrosslinked, middle of chain) in the extracellular space. Murein D,D-carboxypeptidase (murein5p4p) (periplasm) (EC 3.4.16.4), encoded by WP_044824017.1 or WP_052661349.1.
- Ethanolamine → Acetaldehyde + Ammonium in the cytosol. Ethanolamine ammonia-lyase (EC 4.3.1.7), encoded by WP_044823205.1 and WP_044823206.1.
- H2O + Tetradecenoyl-CoA (n-C14:1CoA) → CoA + H+ + Tetradecenoate (n-C14:1) in the cytosol. Fatty-acid-CoA thioesterase (tetradecenoate), no gene assigned.
- H2O + Hexanoyl-CoA (n-C6:0CoA) → CoA + H+ + Hexanoate (n-C6:0) in the cytosol. Fatty-acid-CoA thioesterase (hexanoate), no gene assigned.
- ATP [cytosol] + CoA [cytosol] + H+ [periplasm] + Tetradecanoate (n-C14:0) [periplasm] → AMP [cytosol] + H+ [cytosol] + Diphosphate [cytosol] + Tetradecanoyl-CoA (n-C14:0CoA) [cytosol]. Fatty-acid-CoA ligase (tetradecanoate transport via vectoral Co-A coupling), no gene assigned.
- ATP [cytosol] + CoA [cytosol] + H+ [periplasm] + Hexadecenoate (n-C16:1) [periplasm] → AMP [cytosol] + H+ [cytosol] + Hexadecenoyl-CoA (n-C16:1CoA) [cytosol] + Diphosphate [cytosol]. Fatty-acid-CoA ligase (hexadecenoate transport via vectoral Co-A coupling), no gene assigned.
- H2O + Hexadecenoyl-CoA (n-C16:1CoA) → CoA + H+ + Hexadecenoate (n-C16:1) in the cytosol. Fatty-acid-CoA thioesterase (hexadecenoate), no gene assigned.
- ATP [cytosol] + CoA [cytosol] + H+ [periplasm] + Octadecenoate (n-C18:1) [periplasm] → AMP [cytosol] + H+ [cytosol] + Octadecenoyl-CoA (n-C18:1CoA) [cytosol] + Diphosphate [cytosol]. Fatty-acid-CoA ligase (octadecenoate transport via vectoral Co-A coupling), no gene assigned.
- Acetyl-CoA + D-Glucosamine 1-phosphate → N-Acetyl-D-glucosamine 1-phosphate + CoA + H+ in the cytosol. Glucosamine-1-phosphate N-acetyltransferase (EC 2.3.1.157), encoded by WP_044824617.1 or WP_082058184.1.
- N-Acetyl-D-glucosamine 1-phosphate + H+ + UTP → Diphosphate + UDP-N-acetyl-D-glucosamine in the cytosol. UDP-N-acetylglucosamine diphosphorylase (EC 2.7.7.23), encoded by WP_044824617.1 or WP_082058184.1.
- Phosphoenolpyruvate + UDP-N-acetyl-D-glucosamine → Phosphate + UDP-N-acetyl-3-O-(1-carboxyvinyl)-D-glucosamine in the cytosol. UDP-N-acetylglucosamine 1-carboxyvinyltransferase (EC 2.5.1.7), encoded by WP_044825648.1 or WP_044826075.1 or WP_082058220.1.
- H+ + NADPH + UDP-N-acetyl-3-O-(1-carboxyvinyl)-D-glucosamine → NADP+ + UDP-N-acetylmuramate in the cytosol. UDP-N-acetylenolpyruvoylglucosamine reductase (EC 1.3.1.98), encoded by WP_082058142.1.
- L-Alanine + ATP + UDP-N-acetylmuramate → ADP + H+ + Phosphate + UDP-N-acetylmuramoyl-L-alanine in the cytosol. UDP-N-acetylmuramoyl-L-alanine synthetase (EC 6.3.2.8), encoded by WP_044824614.1.
- ATP + D-Glutamate + UDP-N-acetylmuramoyl-L-alanine → ADP + H+ + Phosphate + UDP-N-acetylmuramoyl-L-alanyl-D-glutamate in the cytosol. UDP-N-acetylmuramoyl-L-alanyl-D-glutamate synthetase (EC 6.3.2.9), encoded by WP_044825062.1.
- Meso-2,6-Diaminoheptanedioate + ATP + UDP-N-acetylmuramoyl-L-alanyl-D-glutamate → ADP + H+ + Phosphate + UDP-N-acetylmuramoyl-L-alanyl-D-gamma-glutamyl-meso-2,6-diaminopimelate in the cytosol. UDP-N-acetylmuramoyl-L-alanyl-D-glutamyl-meso-2,6-diaminopimelate synthetase (EC 6.3.2.13), encoded by WP_044825059.1.
- CTP + D-Glucose 1-phosphate + H+ ⇌ Diphosphate + CDP-glucose in the cytosol. Alpha-D-glucose cytidylyltransferase (EC 2.7.7.33), no gene assigned.
- CDP-glucose → H2O + CDP-4-dehydro-6-deoxy-D-glucose in the cytosol. CDP glucose 4 6 dehydratase (EC 4.2.1.45), no gene assigned.
- H+ + NADH + CDP-4-dehydro-6-deoxy-D-glucose → H2O + NAD+ + CDP-4-dehydro-3-6-dideoxy-D-glucose in the cytosol. CDP 4 dehydro 6 deoxyglucose reductase, no gene assigned.
- H+ + NADH + CDP-4-dehydro-3-6-dideoxy-D-glucose → NAD+ + CDP-abequose in the cytosol. CDP abequose synthase, no gene assigned.
- DTTP + D-Glucose 1-phosphate + H+ → DTDPglucose + Diphosphate in the cytosol. Glucose-1-phosphate thymidylyltransferase (EC 2.7.7.24), encoded by WP_044823937.1.
- DTDPglucose → DTDP-4-dehydro-6-deoxy-D-glucose + H2O in the cytosol. DTDPglucose 4,6-dehydratase (EC 4.2.1.46), encoded by WP_044823938.1.
- DTDP-4-dehydro-6-deoxy-D-glucose → DTDP-4-dehydro-6-deoxy-L-mannose in the cytosol. DTDP-4-dehydrorhamnose 3,5-epimerase (EC 5.1.3.13), encoded by WP_044823939.1.
- DTDP-4-dehydro-6-deoxy-L-mannose + H+ + NADPH → DTDP-L-rhamnose + NADP+ in the cytosol. DTDP-4-dehydrorhamnose reductase (EC 1.1.1.133), encoded by WP_044823934.1.
- D-Glucose 1-phosphate + H+ + UTP → Diphosphate + UDPglucose in the cytosol. UTP-glucose-1-phosphate uridylyltransferase (irreversible) (EC 2.7.7.9), encoded by WP_044826360.1.
- H2O + 2 NAD+ + UDPglucose → 3 H+ + 2 NADH + UDP-D-glucuronate in the cytosol. UDPglucose 6-dehydrogenase (EC 1.1.1.22), encoded by WP_044823935.1.
- D-Fructose 6-phosphate + L-Glutamine → D-Glucosamine 6-phosphate + L-Glutamate in the cytosol. Glutamine-fructose-6-phosphate transaminase (EC 2.6.1.16), encoded by WP_044826466.1.
- D-Glucosamine 1-phosphate ⇌ D-Glucosamine 6-phosphate in the cytosol. Phosphoglucosamine mutase (EC 5.4.2.10), encoded by WP_044826465.1.
- D-Glutamate ⇌ L-Glutamate in the cytosol. Glutamate racemase (EC 5.1.1.3), encoded by WP_044825758.1.
- H2O + Two linked disacharide pentapeptide and tripeptide murein units (uncrosslinked, middle of chain) → D-Alanine + Two linked disacharide tetrapeptide and tripeptide murein units (uncrosslinked, middle of chain) in the extracellular space. Murein D,D-carboxypeptidase (murein5p3p) (periplasm) (EC 3.4.16.4), encoded by WP_044824017.1 or WP_052661349.1.
- Acetyl-CoA + Undecaprenyl diphosphate galactose-rhamnose-mannose-abequose → CoA + Undecaprenyl diphosphate galactose-rhamnose-mannose-abequose-acetyl in the cytosol. O-antigen Acetyl-Transferase, no gene assigned.
- H2O + Undecaprenyl diphosphate → H+ + Phosphate + Undecaprenyl phosphate in the cytosol. Undecaprenyl-diphosphatase, encoded by WP_044824386.1 or WP_044825111.1.